output_pathwaytools_IAI1 (PaulineGHG/aucomana): L-ornithine biosynthesis I
Organism: an organism or community that the file does not name
5 reactions and 6 genes.

reaction | equation | compartment | EC | gene rule | PMID
acetylornithine deacetylase | N-acetyl-L-ornithine + H2O -> L-ornithine + acetate | cytosol | - | ECIAI1_4165 | -
succinylornithine transaminase, PLP-dependent | 2-oxoglutarate + N-acetyl-L-ornithine <-> N-acetyl-L-glutamate 5-semialdehyde + L-glutamate | cytosol | - | (ECIAI1_1809) or (ECIAI1_3498) | -
N-acetyl-gamma-glutamylphosphate reductase, NAD(P)-binding | N-acetyl-L-glutamate 5-semialdehyde + NADP+ + phosphate <-> H+ + N-acetylglutamyl-phosphate + NADPH | cytosol | - | ECIAI1_4166 | -
acetylglutamate kinase | N-acetyl-L-glutamate + ATP <-> ADP + N-acetylglutamyl-phosphate | cytosol | - | ECIAI1_4167 | -
fused acetylglutamate kinase homolog (inactive); amino acid N-acetyltransferase | L-glutamate + acetyl-CoA <-> H+ + N-acetyl-L-glutamate + CoA | cytosol | - | ECIAI1_2926 | -

Genes: ECIAI1_4167, ECIAI1_4165, ECIAI1_1809, ECIAI1_3498, ECIAI1_4166, ECIAI1_2926